Transport in Bacteroidales bacterium H10 (metagenomic species pangenome msp_0517)
Subsystem of Gut microbiome atlas model msp_0517, a genome-scale metabolic model of Bacteroidales bacterium H10 (metagenomic species pangenome msp_0517). It holds 146 reactions.
The model file names no subsystems; reactions are grouped by the subsystem or pathway that their identifiers have in BiGG, VMH, KEGG or MetaCyc, so a group may be only a fragment of its pathway.

1. t_Cl
   Cl- [boundary] <-> Cl- [cytosol]

2. t_Sulfate
   Sulfate [boundary] <-> Sulfate [cytosol]

3. t_Cu2+
   Cu2+ [boundary] <-> Cu2+ [cytosol]

4. t_Mg
   Mg [boundary] <-> Mg [cytosol]

5. t_Ca2+
   Ca2+ [boundary] <-> Ca2+ [cytosol]

6. t_NH3
   NH3 [boundary] <-> NH3 [cytosol]

7. t_H2O
   H2O [boundary] <-> H2O [cytosol]

8. t_Biomass
   Biomass [boundary] <-> Biomass [cytosol]

9. t_Butyrate
   Butyrate [boundary] <-> Butyrate [cytosol]

10. t_D-Lactate
   D-Lactate [boundary] <-> D-Lactate [cytosol]

11. t_Formate
   Formate [boundary] <-> Formate [cytosol]

12. t_L-Lactate
   L-Lactate [boundary] <-> L-Lactate [cytosol]

13. t_Nitrite
   Nitrite [boundary] <-> Nitrite [cytosol]

14. t_Phosphate
   Phosphate [boundary] <-> Phosphate [cytosol]

15. t_Propionate
   Propionate [boundary] <-> Propionate [cytosol]

16. t_O2
   O2 [boundary] <-> O2 [cytosol]

17. t_D-Glucose
   D-Glucose [boundary] <-> D-Glucose [cytosol]

18. t_CO2
   CO2 [boundary] <-> CO2 [cytosol]

19. t_Acetate
   Acetate [boundary] <-> Acetate [cytosol]

20. t_Succinate
   Succinate [boundary] <-> Succinate [cytosol]

21. t_H2S
   H2S [boundary] <-> H2S [cytosol]

22. t_Fe2
   Fe2+ [boundary] <-> Fe2+ [cytosol]

23. t_fe3
   fe3 [boundary] <-> fe3 [cytosol]

24. t_Acetaldehyde
   Acetaldehyde [boundary] <-> Acetaldehyde [cytosol]

25. t_Adenosine
   Adenosine [boundary] <-> Adenosine [cytosol]

26. t_AMP
   AMP [boundary] <-> AMP [cytosol]

27. t_Amylotriose
   Amylotriose [boundary] <-> Amylotriose [cytosol]

28. t_BIOT
   BIOT [boundary] <-> BIOT [cytosol]

29. t_Cytidine
   Cytidine [boundary] <-> Cytidine [cytosol]

30. t_Cytosine
   Cytosine [boundary] <-> Cytosine [cytosol]

31. t_DAlanine
   D-Alanine [boundary] <-> D-Alanine [cytosol]

32. t_Deoxyadenosine
   Deoxyadenosine [boundary] <-> Deoxyadenosine [cytosol]

33. t_Deoxycytidine
   Deoxycytidine [boundary] <-> Deoxycytidine [cytosol]

34. t_Deoxyguanosine
   Deoxyguanosine [boundary] <-> Deoxyguanosine [cytosol]

35. t_Deoxyinosine
   Deoxyinosine [boundary] <-> Deoxyinosine [cytosol]

36. t_Deoxyuridine
   Deoxyuridine [boundary] <-> Deoxyuridine [cytosol]

37. t_DRibose
   D-Ribose [boundary] <-> D-Ribose [cytosol]

38. t_GLUM
   GLUM [boundary] <-> GLUM [cytosol]

39. t_Glycerol
   Glycerol [boundary] <-> Glycerol [cytosol]

40. t_GSH
   GSH [boundary] <-> GSH [cytosol]

41. t_Guanine
   Guanine [boundary] <-> Guanine [cytosol]

42. t_H2S2O3
   H2S2O3 [boundary] <-> H2S2O3 [cytosol]

43. t_Heme
   Heme [boundary] <-> Heme [cytosol]

44. t_Homocysteine
   Homocysteine [boundary] <-> Homocysteine [cytosol]

45. t_HYXN
   HYXN [boundary] <-> HYXN [cytosol]

46. t_Inosine
   Inosine [boundary] <-> Inosine [cytosol]

47. t_LACT
   LACT [boundary] <-> LACT [cytosol]

48. t_LAlanine
   L-Alanine [boundary] <-> L-Alanine [cytosol]

49. t_LArabinose
   L-Arabinose [boundary] <-> L-Arabinose [cytosol]

50. t_LArginine
   L-Arginine [boundary] <-> L-Arginine [cytosol]

51. t_LAsparagine
   L-Asparagine [boundary] <-> L-Asparagine [cytosol]

52. t_LAspartate
   L-Aspartate [boundary] <-> L-Aspartate [cytosol]

53. t_LCysteine
   L-Cysteine [boundary] <-> L-Cysteine [cytosol]

54. t_LGlutamate
   L-Glutamate [boundary] <-> L-Glutamate [cytosol]

55. t_LGlutamine
   L-Glutamine [boundary] <-> L-Glutamine [cytosol]

56. t_LHistidine
   L-Histidine [boundary] <-> L-Histidine [cytosol]

57. t_LInositol
   L-Inositol [boundary] <-> L-Inositol [cytosol]

58. t_LIsoleucine
   L-Isoleucine [boundary] <-> L-Isoleucine [cytosol]

59. t_LLeucine
   L-Leucine [boundary] <-> L-Leucine [cytosol]

60. t_LLysine
   L-Lysine [boundary] <-> L-Lysine [cytosol]

61. t_LMethionine
   L-Methionine [boundary] <-> L-Methionine [cytosol]

62. t_LPhenylalanine
   L-Phenylalanine [boundary] <-> L-Phenylalanine [cytosol]

63. t_LThreonine
   L-Threonine [boundary] <-> L-Threonine [cytosol]

64. t_LTryptophan
   L-Tryptophan [boundary] <-> L-Tryptophan [cytosol]

65. t_LTyrosine
   L-Tyrosine [boundary] <-> L-Tyrosine [cytosol]

66. t_LValine
   L-Valine [boundary] <-> L-Valine [cytosol]

67. t_Maltose
   Maltose [boundary] <-> Maltose [cytosol]

68. t_Niacin
   Niacin [boundary] <-> Niacin [cytosol]

69. t_Ornithine
   Ornithine [boundary] <-> Ornithine [cytosol]

70. t_PPi
   PPi [boundary] <-> PPi [cytosol]

71. t_XAN
   XAN [boundary] <-> XAN [cytosol]

72. t_5Deoxyadenosine
   5'-Deoxyadenosine [boundary] <-> 5'-Deoxyadenosine [cytosol]

73. t_Acetoacetate
   Acetoacetate [boundary] <-> Acetoacetate [cytosol]

74. t_Calomide
   Calomide [boundary] <-> Calomide [cytosol]

75. t_Cbl
   Cbl [boundary] <-> Cbl [cytosol]

76. t_Citrate
   Citrate [boundary] <-> Citrate [cytosol]

77. t_CysGly
   Cys-Gly [boundary] <-> Cys-Gly [cytosol]

78. t_Glycine
   Glycine [boundary] <-> Glycine [cytosol]

79. t_Glycolaldehyde
   Glycolaldehyde [boundary] <-> Glycolaldehyde [cytosol]

80. t_LProline
   L-Proline [boundary] <-> L-Proline [cytosol]

81. t_Maltohexaose
   Maltohexaose [boundary] <-> Maltohexaose [cytosol]

82. t_Methanol
   Methanol [boundary] <-> Methanol [cytosol]

83. t_NAcetylDglucosamine
   N-Acetyl-D-glucosamine [boundary] <-> N-Acetyl-D-glucosamine [cytosol]

84. t_Putrescine
   Putrescine [boundary] <-> Putrescine [cytosol]

85. t_Pyridoxal
   Pyridoxal [boundary] <-> Pyridoxal [cytosol]

86. t_Riboflavin
   Riboflavin [boundary] <-> Riboflavin [cytosol]

87. t_Sorbitol
   Sorbitol [boundary] <-> Sorbitol [cytosol]

88. t_Spermidine
   Spermidine [boundary] <-> Spermidine [cytosol]

89. t_Sucrose
   Sucrose [boundary] <-> Sucrose [cytosol]

90. t_Taurine
   Taurine [boundary] <-> Taurine [cytosol]

91. t_Thiamin
   Thiamin [boundary] <-> Thiamin [cytosol]

92. t_TRHL
   TRHL [boundary] <-> TRHL [cytosol]

93. t_Uracil
   Uracil [boundary] <-> Uracil [cytosol]

94. t_Uridine
   Uridine [boundary] <-> Uridine [cytosol]

95. t_Mn2+
   Mn2+ [boundary] <-> Mn2+ [cytosol]

96. t_Fumarate
   Fumarate [boundary] <-> Fumarate [cytosol]

97. t_Oxidized glutathione
   Oxidized glutathione [boundary] <-> Oxidized glutathione [cytosol]

98. t_Adenine
   Adenine [boundary] <-> Adenine [cytosol]

99. t_Nicotinamide
   Nicotinamide [boundary] <-> Nicotinamide [cytosol]

100. t_Co2+
   Co2+ [boundary] <-> Co2+ [cytosol]

101. t_D-Glutamate
   D-Glutamate [boundary] <-> D-Glutamate [cytosol]

102. t_Chorismate
   Chorismate [boundary] <-> Chorismate [cytosol]

103. t_Folate
   Folate [boundary] <-> Folate [cytosol]

104. t_N-Acetyl-D-mannosamine
   N-Acetyl-D-mannosamine [boundary] <-> N-Acetyl-D-mannosamine [cytosol]

105. t_Siroheme
   Siroheme [boundary] <-> Siroheme [cytosol]

106. t_Menaquinone 7
   Menaquinone 7 [boundary] <-> Menaquinone 7 [cytosol]

107. NADH dehydrogenase (menaquinone-7 & 4 protons), EC 1.6.5.3
   NADH [cytosol] + 5 H+ [cytosol] + Menaquinone 7 [cytosol] -> NAD [cytosol] + mql7 [cytosol] + 4 H+ [extracellularC]

108. NADH dehydrogenase (Menaquinone 7 & 2 protons)
   NADH [cytosol] + 3 H+ [cytosol] + Menaquinone 7 [cytosol] -> NAD [cytosol] + mql7 [cytosol] + 2 H+ [extracellularC]

109. t_2-Demethylmenaquinone 8
   2-Demethylmenaquinone 8 [boundary] <-> 2-Demethylmenaquinone 8 [cytosol]

110. NADH dehydrogenase (demethylmenaquinone-8 & 3 protons) (periplasm), EC 1.6.5.3
   NADH [cytosol] + 2-Demethylmenaquinone 8 [cytosol] + H+ [extracellularC] -> NAD [cytosol] + 2-Demethylmenaquinol 8 [cytosol]

111. NADH dehydrogenase (demethylmenaquinone-8 & 2.8 protons), EC 1.6.5.3
   NADH [cytosol] + 3.8 H+ [cytosol] + 2-Demethylmenaquinone 8 [cytosol] -> NAD [cytosol] + 2-Demethylmenaquinol 8 [cytosol] + 2.8 H+ [extracellularC]

112. t_Menaquinone 8
   Menaquinone 8 [boundary] <-> Menaquinone 8 [cytosol]

113. NADH dehydrogenase (menaquinone-8 & 3 protons) (periplasm), EC 1.6.5.3
   NADH [cytosol] + 4 H+ [cytosol] + Menaquinone 8 [cytosol] -> NAD [cytosol] + Menaquinol 8 [cytosol] + 3 H+ [extracellularC]

114. NADH dehydrogenase (menaquinone-8 & 2 protons), EC 1.6.5.3
   NADH [cytosol] + 3 H+ [cytosol] + Menaquinone 8 [cytosol] -> NAD [cytosol] + Menaquinol 8 [cytosol] + 2 H+ [extracellularC]

115. t_Ubiquinone-8
   Ubiquinone-8 [boundary] <-> Ubiquinone-8 [cytosol]

116. t_2-Oxobutyrate
   2-Oxobutyrate [boundary] <-> 2-Oxobutyrate [cytosol]

117. t_3MOP
   3MOP [boundary] <-> 3MOP [cytosol]

118. t_ABEE
   ABEE [boundary] <-> ABEE [cytosol]

119. t_Neu5Ac
   Neu5Ac [boundary] <-> Neu5Ac [cytosol]

120. t_Glycerol-3-phosphate
   Glycerol-3-phosphate [boundary] <-> Glycerol-3-phosphate [cytosol]

121. t_H+
   H+ [boundary] <-> H+ [cytosol]

122. t_indol
   indol [boundary] <-> indol [cytosol]

123. t_Nicotinamide ribonucleotide
   Nicotinamide ribonucleotide [boundary] <-> Nicotinamide ribonucleotide [cytosol]

124. t_PAN
   PAN [boundary] <-> PAN [cytosol]

125. t_Pyridoxal phosphate
   Pyridoxal phosphate [boundary] <-> Pyridoxal phosphate [cytosol]

126. t_Zn2+
   Zn2+ [boundary] <-> Zn2+ [cytosol]

127. t_1,2-Diacyl-sn-glycerol dioctadecanoyl
   1,2-Diacyl-sn-glycerol dioctadecanoyl [boundary] <-> 1,2-Diacyl-sn-glycerol dioctadecanoyl [cytosol]

128. t_meso-2,6-Diaminopimelate
   meso-2,6-Diaminopimelate [boundary] <-> meso-2,6-Diaminopimelate [cytosol]

129. t_L-Serine
   L-Serine [boundary] <-> L-Serine [cytosol]

130. t_D-Fructose
   D-Fructose [boundary] <-> D-Fructose [cytosol]

131. t_D-Mannose
   D-Mannose [boundary] <-> D-Mannose [cytosol]

132. t_Oxalate
   Oxalate [boundary] <-> Oxalate [cytosol]

133. t_beta D-Galactose
   beta D-Galactose [boundary] <-> beta D-Galactose [cytosol]

134. t_L-Fucose
   L-Fucose [boundary] <-> L-Fucose [cytosol]

135. t_Arabinan
   Arabinan [boundary] <-> Arabinan [cytosol]

136. t_Starch
   Starch [boundary] <-> Starch [cytosol]

137. t_octanoate
   octanoate [boundary] <-> octanoate [cytosol]

138. t_Amylose
   Amylose [boundary] <-> Amylose [cytosol]

139. t_Isovaleric_acid
   Isovaleric acid [boundary] <-> Isovaleric acid [cytosol]

140. t_H2O2
   H2O2 [boundary] <-> H2O2 [cytosol]

141. NADH dehydrogenase (ubiquinone-8 & 3 protons) (periplasm), EC 1.6.5.3
   NADH [cytosol] + 4 H+ [cytosol] + Ubiquinone-8 [cytosol] -> NAD [cytosol] + Ubiquinol-8 [cytosol] + 3 H+ [extracellularC]

142. NADH:ubiquinone oxidoreductase, EC 1.6.5.3, 1.6.99.3
   QH2 [cytosol] -> Q [cytosol] + 2 H+ [extracellularC]

143. NADH dehydrogenase (ubiquinone-8 & 4 protons), EC 1.6.5.3
   NADH [cytosol] + 5 H+ [cytosol] + Ubiquinone-8 [cytosol] -> NAD [cytosol] + Ubiquinol-8 [cytosol] + 4 H+ [extracellularC]

144. NADH dehydrogenase (methylmenaquinone-7 & 4 protons), EC 1.6.5.3
   NADH [cytosol] + 5 H+ [cytosol] + methylmenaquinone 7 [cytosol] -> NAD [cytosol] + methymenaquinol 7 [cytosol] + 4 H+ [extracellularC]

145. NADH dehydrogenase (ubiquinone-8 & 3.5 protons), EC 1.6.5.3
   NADH [cytosol] + 4.5 H+ [cytosol] + Ubiquinone-8 [cytosol] -> NAD [cytosol] + Ubiquinol-8 [cytosol] + 3.5 H+ [extracellularC]

146. t_Sulfite
   Sulfite [boundary] <-> Sulfite [cytosol]